Selenocompound metabolism in Fusobacterium periodonticum
Subsystem of 860.14 (emmamglass/ProbioticsAndWomensHealth), a genome-scale metabolic model of Fusobacterium periodonticum. It holds 7 reactions and 15 genes.
The model file names no subsystems; reactions are grouped by the subsystem or pathway that their identifiers have in BiGG, VMH, KEGG or MetaCyc, so a group may be only a fragment of its pathway.
Gene identifiers with a prefix, such as fpd:CTM68_07785, appear to be sequence matches in KEGG and can belong to other species.

1. O-phosphorylhomoserine phosphate-lyase (adding selenocysteine), EC 2.5.1.48
   Selenocysteine + O-Phosphorylhomoserine <=> Selenocystathionine + Phosphate  (cytosol)
   Genes: fpd:CTM68_07785

2. Selenocystathionine L-homocysteine-lyase (deaminating), EC 4.4.1.8
   H2O + Selenocystathionine <=> NH3 + Pyruvate + Selenohomocysteine  (cytosol)
   Genes: fpd:CTM68_00660

3. 5-methyltetrahydropteroyltri-L-glutamate:L-selenohomocysteine Se-methyltransferase, EC 2.1.1.13, 2.1.1.14
   5-Methyltetrahydropteroyltri-L-glutamate + Selenohomocysteine <=> Tetrahydropteroyltri-L-glutamate + Selenomethionine  (cytosol)
   Genes: daa:AKL17_2636 or fpd:CTM68_10235

4. Selenomethionine methanethiol-lyase (deaminating), EC 4.4.1.1, 4.4.1.11
   Selenomethionine + H2O <=> Methaneselenol + NH3 + 2-Oxobutyrate  (cytosol)
   Genes: fpd:CTM68_08760 or cbi:CLJ_B0032

5. methaneselenol:NADP+ oxidoreductase, EC 1.8.1.9
   Methylselenic acid + 2 NADPH + 3 H+ <=> 2 H2O + 2 NADP + Methaneselenol  (cytosol)
   Genes: fpd:CTM68_04185 or tsm:ASU32_13775 or fpd:CTM68_09435

6. ATP:selenate adenylyltransferase, EC 2.7.7.4
   Selenate + ATP <=> PPi + Adenylylselenate  (cytosol)
   Genes: ipo:Ilyop_2848 or alus:STSP2_00020 or nmv:NITMOv2_0338 or azm:DM194_02820 or coz:A3Q34_09595 or brk:CWS35_01960

7. Hydrogen selenide:NADP+ oxidoreductase, EC 1.8.1.-, 1.8.1.9
   Selenite + 3 NADPH + 4 H+ <=> 3 H2O + 3 NADP + Selenide  (cytosol)
   Genes: fpd:CTM68_04185 or tsm:ASU32_13775 or fpd:CTM68_09435